Beta-alanine metabolism in Escherichia coli KTE122
Subsystem of AGORA2 Escherichia coli KTE122, a genome-scale metabolic model of Escherichia coli KTE122, version 2.01. It holds 8 reactions and 19 genes.

- 4-Aminobutanal + H2O + NAD+ -> 4-Aminobutanoate + 2 H+ + NADH in the cytosol. Aminobutyraldehyde Dehydrogenase (EC 1.2.1.-, 1.2.1.19, 1.2.1.3), encoded by (WP_001065562.1 or WP_001075682.1 or WP_001309845.1 or WP_000153502.1 or WP_000115926.1) or WIK_RS12970 or (WP_000799946.1 or WP_001289182.1 or WIK_RS01095) or WIK_RS13095.
- 4-Aminobutanal + H2O + NADP+ <-> 4-Aminobutanoate + 2 H+ + NADPH in the cytosol. 4-Aminobutyraldehyde:nad[c]+ oxidoreductase (EC 1.2.1.3), encoded by WP_001075682.1 or WP_001309845.1 or WP_001065562.1 or WP_000115926.1 or WP_000153502.1.
- L-aspartate + H+ -> beta-alanine + CO2 in the cytosol. Aspartate 1-Decarboxylase (EC 4.1.1.11, 4.1.1.15), encoded by 1169380.3.199.peg.
- Anserine + H2O <-> 3-Methylhistidine + beta-alanine in the cytosol. beta-Alanyl-N(pai)-methyl-L-histidine hydrolase, encoded by WP_000444561.1.
- beta-Alanopine + H2O + NAD+ <-> beta-alanine + H+ + NADH + Pyruvate in the cytosol. N-(D-1-carboxyethyl)-beta-alanine:NAD+ oxidoreductase(beta-alanine-forming), encoded by WP_000624375.1 or WIK_RS0125375.
- H2O + N-Acetyl-beta-alanine <-> Acetate + beta-alanine in the cytosol. N-Acetyl-beta-alanine amidohydrolase, encoded by WP_001326623.1 or WIK_RS17000 or WP_000271154.1.
- beta-Alanyl-CoA <-> H+ + Ammonium + acryloyl-CoA(4-) in the cytosol. beta-Alanyl-CoA cmmonia-lyase, encoded by WIK_RS22005 or WP_001230087.1.
- beta-Aminopropion aldehyde + H2O + NAD+ -> beta-alanine + 2 H+ + NADH in the cytosol. Beta-Aminopropion Aldehyde:NAD+ Oxidoreductase, encoded by (WP_001309845.1 or WP_001075682.1 or WP_001065562.1 or WP_000115926.1 or WP_000153502.1) or WIK_RS13095.